One subsystem of 1778.48 (emmamglass/ProbioticsAndWomensHealth), a genome-scale metabolic model of Mycobacterium gordonae: 9 reactions and 6 genes.
The model file names no subsystems; reactions are grouped by the subsystem or pathway that their identifiers have in BiGG, VMH, KEGG or MetaCyc, so a group may be only a fragment of its pathway.
The model names genes by KEGG entries, such as ana:alr4685. These are probably homologs, not this organism's own genes.

1. (2E,6E)-farnesyl-diphosphate diphosphate-lyase (cyclizing, 5-epi-alpha-selinene-forming), EC 4.2.3.90
   Farnesyldiphosphate → (2R,4aR,8aS)-1,2,3,4,4a,5,6,8a-Octahydro-4a,8-dimethyl-2-(1-methylethenyl)naphthalene + PPi + H+  (cytosol)
   Genes: ana:alr4685

2. Pentalenene,Nadph:Oxygen 13-Oxidoreductase, EC 1.14.13.133
   Pentalenene + 2 NADPH + 2 O2 + 2 H+ ⇌ (1R,3aR,5aS,8aR)-1,7,7-trimethyl-1,2,3,3a,5a,6,7,8-octahydrocyclopenta[c]pentalene-4-carbaldehyde + 3 H2O + 2 NADP  (cytosol)
   Genes: sbh:SBI_09680 or sci:B446_29700

3. (+)-Epi-Isozizaene,Nadph:Oxygen Oxidoreductase (5S-Hydroxylating), EC 1.14.13.106
   epi-Isozizaene + NADPH + O2 + H+ ⇌ (5S)-Albaflavenol + H2O + NADP  (cytosol)
   Genes: salf:SMD44_05800 or sals:SLNWT_2071

4. (5S)-Albaflavenol,Nadph:Oxygen 5-Oxidoreductase, EC 1.14.13.106
   NADPH + O2 + H+ + (5S)-Albaflavenol ⇌ Albaflavenone + 2 H2O + NADP  (cytosol)
   Genes: salf:SMD44_05800 or sals:SLNWT_2071

5. (5R)-Albaflavenol,Nadph:Oxygen 5-Oxidoreductase, EC 1.14.13.106
   NADPH + O2 + H+ + (5R)-Albaflavenol ⇌ 2 H2O + NADP + Albaflavenone  (cytosol)
   Genes: salf:SMD44_05800 or sals:SLNWT_2071

6. (+)-Epi-Isozizaene,Nadph:Oxygen Oxidoreductase (5R-Hydroxylating), EC 1.14.13.106
   NADPH + O2 + H+ + epi-Isozizaene ⇌ (5R)-Albaflavenol + H2O + NADP  (cytosol)
   Genes: salf:SMD44_05800 or sals:SLNWT_2071

7. (2E,6E)-Farnesyl-Diphosphate Diphosphate-Lyase [(E)-Beta-Farnesene-Forming], EC 4.2.3.47
   Farnesyldiphosphate → beta-Farnesene + PPi + H+  (cytosol)
   Genes: salf:SMD44_05800 or sals:SLNWT_2071

8. squalene mutase (cyclizing), EC 4.2.1.129
   Supraene + H2O → 22-Hopanol  (cytosol)
   Genes: nop:Nos7524_5159

9. squalene mutase (cyclizing), EC 5.4.99.17
   Supraene → Diploptene  (cytosol)
   Genes: nop:Nos7524_5159

Genes: ana:alr4685, sbh:SBI_09680, sci:B446_29700, salf:SMD44_05800, sals:SLNWT_2071, nop:Nos7524_5159

Subsystem: Sesquiterpenoid and triterpenoid biosynthesis